AGORA2 Salmonella enterica subsp enterica serovar Agona str 54 O 08: N-glycan degradation
Organism: Salmonella enterica subsp enterica serovar Agona str 54 O 08
8 reactions and 9 genes.

reaction | equation | compartment | EC | gene rule | PMID
alpha-L-fucoside fucohydrolase | alpha-L-Fucoside + H2O <-> L-fucose + alcohol | cytosol | - | WP_000024783.1 | -
CMP-N-acetylneuraminate:alpha-N-acetylneuraminyl-2,3-beta-D-galactoside alpha-2,8-N-acetylneuraminyltransferase | CMP-N-acetyl-beta-neuraminate(2-) + alpha-N-acetylneuraminosyl-(2->3)-beta-D-galactosyl-(1->4)-beta-D-glucosylceramide(1-) <-> CMP + GD3 + H+ | cytosol | - | WP_000348074.1 or SA54_RS10060 | -
CMP-N-acetylneuraminate:alpha-N-acetylneuraminyl-2,3-beta-D-galactoside alpha-2,8-N-acetylneuraminyltransferase | alpha-N-Acetylneuraminyl-2,3-beta-D-galactosyl-R + CMP-N-acetyl-beta-neuraminate(2-) <-> alpha-N-Acetylneuraminyl-2,8-alpha-N-acetylneuraminyl-2,3-beta-D- galactosyl-R + CMP + H+ | cytosol | - | SA54_RS10060 or WP_000348074.1 | -
Acylneuraminyl hydrolase | N-acetylneuraminate + GT1b <-> GQ1 + H2O | cytosol | - | WP_000871527.1 or SA54_RS12380 | -
Acylneuraminyl hydrolase | N-acetylneuraminate + D-galactosyl-N-acylsphingosine + H+ <-> N-Acetylneuraminyl-Galactosylceramide + H2O | cytosol | - | SA54_RS12380 or WP_000871527.1 | -
beta-L-galactose-1-phosphate phosphohydrolase | D-galactopyranose 1-phosphate + H2O <-> L-Galactose + phosphate | cytosol | - | WP_000830109.1 | -
Dolichyl-beta-D-mannosyl-phosphate dolichylphosphohydrolase | Dolichyl phosphate D-mannose, human liver homolog + 10 H2O <-> dolichyl phosphate(2-) + 10 H+ + 10 D-Mannose | cytosol | - | WP_000595626.1 | -
UDP-alpha-D-galactose:D-galactosyl-(1->4)-beta-D-glucosyl-R 3-beta-galactosyltransferase | D-Galactosyl-1,4-beta-D-glucosyl-R + UDP-D-galactose(2-) <-> D-Galactosyl-1,3-beta-D-galactosyl-1,4-beta-D-glucosyl-R + H+ + UDP | cytosol | - | SA54_RS26310 or WP_000741214.1 | -

Genes: WP_000024783.1, WP_000348074.1, SA54_RS10060, WP_000871527.1, SA54_RS12380, WP_000830109.1, WP_000595626.1, SA54_RS26310, WP_000741214.1